C_beijerinckii_791 (DriesClose/Validation-PaRMMoSaHN): L-idonate degradation
Organism: an organism or community that the file does not name
3 reactions and 4 genes.

- ATP + GLCN -> H+ + ADP + 6-Phospho-D-gluconate in the cytosol. ATP:D-Gluconate 6-phosphotransferase (EC 2.7.1.12), encoded by HFBJIN_12415. KEGG R01737; MetaNetX MNXR100390.
- NAD + GLCN <-> H+ + NADH + 5-Dehydrogluconate in the cytosol. D-Gluconate:NAD+ 5-oxidoreductase (EC 1.1.1.69), encoded by HFBJIN_02600 or HFBJIN_05825 or HFBJIN_17465. KEGG R01738; MetaNetX MNXR107148.
- NADP + GLCN <-> H+ + NADPH + 5-Dehydrogluconate in the cytosol. D-Gluconate:NADP+ 5-oxidoreductase (EC 1.1.1.69), encoded by HFBJIN_02600 or HFBJIN_05825 or HFBJIN_17465. KEGG R01740; MetaNetX MNXR95065.